Lactobacillus johnsonii strain UMNLJ22 (Tjmoutinho/Lactobacillus): Valine, leucine and isoleucine degradation
Organism: Lactobacillus johnsonii
3 reactions and 1 gene.
The model file names no subsystems; reactions are grouped by the subsystem or pathway that their identifiers have in BiGG, VMH, KEGG or MetaCyc, so a group may be only a fragment of its pathway.

1. acetyl-CoA:propanoyl-CoA 2-C-acetyltransferase (rxn00676_c), EC 2.3.1.16, 2.3.1.9
   Acetyl-CoA + Propionyl-CoA ⇌ CoA + 2-Methylacetoacetyl-CoA  (cytosol)
   Genes: 33959_._306_._peg_._1891

2. L-Leucine:2-oxoglutarate aminotransferase (rxn00806_c), EC 2.6.1.42, 2.6.1.6, 2.6.1.67
   2-Oxoglutarate + L-Leucine → L-Glutamate + 4MOP  (cytosol)

3. L-Isoleucine:2-oxoglutarate aminotransferase (rxn01575_c), EC 2.6.1.42
   2-Oxoglutarate + L-Isoleucine → L-Glutamate + 3MOP  (cytosol)